# De Novo Triacylglycerol Biosynthesis TG(8:0/12:0/i-14:0) (SMP0102761, PW103801)

Organism: Mus musculus
Category: Metabolic

## Reactions
1. NADH + Dihydroxyacetone phosphate + Hydrogen Ion => NAD + Glycerol 3-phosphate; catalyst: Glycerol-3-phosphate dehydrogenase [NAD(+)], cytoplasmic (Gpd1)
2. Octanoyl-CoA + Glycerol 3-phosphate => Coenzyme A + LPA(8:0/0:0); catalyst: Glycerol-3-phosphate acyltransferase 1, mitochondrial (Gpam)
3. Transport: LPA(8:0/0:0) [Mitochondrial Outer Membrane] => LPA(8:0/0:0) [Endoplasmic Reticulum Membrane]
4. LPA(8:0/0:0) + Lauroyl-CoA => Coenzyme A + PA(8:0/12:0); catalyst: 1-acyl-sn-glycerol-3-phosphate acyltransferase beta (Agpat2)
5. PA(8:0/12:0) + Water => DG(8:0/12:0/0:0) + Phosphate; catalyst: Phosphatidate phosphatase LPIN1 (Lpin1)
6. Isotetradecanoyl-CoA + DG(8:0/12:0/0:0) => Coenzyme A + TG(8:0/12:0/i-14:0); catalyst: Diacylglycerol O-acyltransferase 1 (Dgat1)

## Linked pathways
Glycolysis via Dihydroxyacetone phosphate

## Proteins
Diacylglycerol O-acyltransferase 1 (Dgat1, Q9Z2A7); Glycerol-3-phosphate acyltransferase 1, mitochondrial (Gpam, Q61586); Phosphatidate phosphatase LPIN1 (Lpin1, Q91ZP3); 1-acyl-sn-glycerol-3-phosphate acyltransferase beta (Agpat2, Q8K3K7); Glycerol-3-phosphate dehydrogenase [NAD(+)], cytoplasmic (Gpd1, P13707)

## Metabolites
Coenzyme A; DG(8:0/12:0/0:0); Dihydroxyacetone phosphate; Glycerol 3-phosphate; Hydrogen Ion; Isotetradecanoyl-CoA; LPA(8:0/0:0); Lauroyl-CoA; NAD; NADH; Octanoyl-CoA; PA(8:0/12:0); Phosphate; TG(8:0/12:0/i-14:0); Water

## Summary
A triglyceride (TG, triacylglycerol, TAG, or triacylglyceride) is an ester derived from glycerol and three fatty acids. Triglycerides are the main constituents of body fat in humans and other animals, as well as vegetable fat. They are also present in the blood to enable the bidirectional transference of adipose fat and blood glucose from the liver, and are a major component of human skin oils (Wikipedia). De novo biosynthesis of triglycerides is also known as the phosphatidic acid pathway, and it is mainly associated with the liver and adipose tissue. All membrane-localized enzymes are coloured dark green in the image. First, dihydroxyacetone phosphate (or glycerone phosphate) from glycolysis is used by the cytosolic enzyme glycerol-3-phosphate dehydrogenase [NAD(+)] to synthesize sn-glycerol 3-phosphate. Second, the mitochondrial outer membrane enzyme glycerol-3-phosphate acyltransferase esterifies an acyl-group to the sn-1 position of sn-glycerol 3-phosphate to form 1-acyl-sn-glycerol 3-phosphate (lysophosphatidic acid or LPA). The next three steps are localized to the endoplasmic reticulum membrane. The enzyme 1-acyl-sn-glycerol-3-phosphate acyltransferase converts LPA into phosphatidic acid (1,2-diacyl-sn-glycerol 3-phosphate) by esterifying an acyl-group to the sn-2 position of the glycerol backbone. Next, magnesium-dependent phosphatidate phosphatase catalyzes the conversion of phosphatidic acid into diacylglycerol. Last, the enzyme diacylglycerol O-acyltransferase synthesizes triacylglycerol from diacylglycerol and a fatty acyl-CoA.